Path2Models BMID000000140933: Naphthalene degradation
Organism: Mycobacterium tuberculosis (strain F11)
3 reactions and 7 genes.
The model assigns no subsystems; reactions are grouped by the KEGG pathway of their KEGG reaction, so a group may be only a fragment of its pathway. Arrows are two-way because the pipeline did not curate directions.

reaction | equation | compartment | EC | gene rule | PMID
R07881 | H2O + 2-Naphthoyl-CoA <-> 2 H(+) + CoA + 2-naphthoate | intracellular | 2.8.3.- | TBFG_13584 or TBFG_13585 | -
1-hydroxymethylnaphthalene:NAD+ oxidoreductase | H(+) + NADH(2-) + 1-naphthaldehyde <-> (1-naphthyl)methanol + NAD(+) | intracellular | 1.1.1.1 | TBFG_10163 or TBFG_10776 or TBFG_11563 or TBFG_11890 or TBFG_13103 | -
(2-naphthyl)methanol:NAD+ oxidoreductase | H(+) + NADH(2-) + 2-naphthaldehyde <-> (2-naphthyl)methanol + NAD(+) | intracellular | 1.1.1.1, 1.1.1.90 | TBFG_10163 or TBFG_10776 or TBFG_11563 or TBFG_11890 or TBFG_13103 | -